Cardiolipin Biosynthesis CL(i-12:0/15:0/i-19:0/a-21:0) (SMP0232586)

Organism: Homo sapiens
Category: Metabolite Pathway / Metabolic

Summary
Cardiolipin (CL) is an important component of the inner mitochondrial membrane where it constitutes about 20% of the total lipid composition. It is essential for the optimal function of numerous enzymes that are involved in mitochondrial energy metabolism (Wikipedia). Cardiolipin biosynthesis occurs mainly in the mitochondria, but there also exists an alternative synthesis route for CDP-diacylglycerol that takes place in the endoplasmic reticulum. This second route may supplement this pathway. All membrane-localized enzymes are coloured dark green in the image. First, dihydroxyacetone phosphate (or glycerone phosphate) from glycolysis is used by the cytosolic enzyme glycerol-3-phosphate dehydrogenase [NAD(+)] to synthesize sn-glycerol 3-phosphate. Second, the mitochondrial outer membrane enzyme glycerol-3-phosphate acyltransferase esterifies an acyl-group to the sn-1 position of sn-glycerol 3-phosphate to form 1-acyl-sn-glycerol 3-phosphate (lysophosphatidic acid or LPA). Third, the enzyme 1-acyl-sn-glycerol-3-phosphate acyltransferase converts LPA into phosphatidic acid (PA or 1,2-diacyl-sn-glycerol 3-phosphate) by esterifying an acyl-group to the sn-2 position of the glycerol backbone. PA is then transferred to the inner mitochondrial membrane to continue cardiolipin synthesis. Fourth, magnesium-dependent phosphatidate cytidylyltransferase catalyzes the conversion of PA into CDP-diacylglycerol. Fifth, CDP-diacylglycerol--glycerol-3-phosphate 3-phosphatidyltransferase synthesizes phosphatidylglycerophosphate (PGP). Sixth, phosphatidylglycerophosphatase and protein-tyrosine phosphatase dephosphorylates PGP to form phosphatidylglycerol (PG). Last, cardiolipin synthase catalyzes the synthesis of cardiolipin by transferring a phosphatidyl group from a second CDP-diacylglycerol to PG. It requires a divalent metal cation cofactor.

Reactions among these elements
1. Dihydroxyacetone phosphate + NADH => Glycerol 3-phosphate + NAD; enzyme: Glycerol-3-phosphate dehydrogenase [NAD(+)], cytoplasmic (GPD1)
2. Isododecanoyl-CoA + Glycerol 3-phosphate => Coenzyme A + LysoPA(i-12:0/0:0); enzyme: Glycerol-3-phosphate acyltransferase (GPAM)

Proteins
Glycerol-3-phosphate dehydrogenase [NAD(+)], cytoplasmic (GPD1, P21695); 1-Acyl-sn-glycerol-3-phosphate acyltransferase epsilon (AGPAT5, Q9NUQ2); Phosphatidate cytidylyltransferase 2 (CDS2, O95674); CDP-diacylglycerol--glycerol-3-phosphate 3-phosphatidyltransferase, mitochondrial (PGS1, Q32NB8); Phosphatidylglycerophosphatase and protein-tyrosine phosphatase 1 (PTPMT1, Q8WUK0); Cardiolipin synthase (CRLS1, Q9UJA2); Glycerol-3-phosphate acyltransferase

Genes in the diagram
GPAM

Metabolites
CDP-DG(i-19:0/a-21:0); Coenzyme A; Cytidine monophosphate; Cytidine triphosphate; Dihydroxyacetone phosphate; Glycerol 3-phosphate; Hydrogen Ion; Isododecanoyl-CoA; LysoPA(i-12:0/0:0); NAD; NADH; Pentadecanoyl-CoA; PG(16:0/16:0); Phosphate; Pyrophosphate; Water

References
PMID 16678169, PMID 21173190, PMID 22409430, PMID 18238778, PMID 24549054, PMID 7772607, PMID 14702039, PMID 17974005